One subsystem of Path2Models BMID000000142554, a genome-scale metabolic model of Chroococcidiopsis thermalis PCC 7203: 23 reactions and 8 genes.
The model assigns no subsystems; reactions are grouped by the KEGG pathway of their KEGG reaction, so a group may be only a fragment of its pathway. Arrows are two-way because the pipeline did not curate directions.

1. R07858
   Isorenieratene <-> beta-Isorenieratene  (intracellular)
   Genes: Chro_4091
   KEGG R07858

2. R07857
   all-trans-beta-carotene <-> beta-Isorenieratene  (intracellular)
   Genes: Chro_4091
   KEGG R07857

3. R07554, EC 1.14.13.-
   (2'S)-Deoxymyxol 2'-(2,4-di-O-methyl-alpha-L-fucoside) <-> myxol-2'-dimethyl-fucoside  (intracellular)
   Genes: Chro_3206
   KEGG R07554

4. R07556, EC 1.14.13.-
   (2'S)-Deoxymyxol 2'-alpha-L-fucoside <-> myxol-2' fucoside  (intracellular)
   Genes: Chro_3206
   KEGG R07556

5. carotenoid beta-end group lyase (decyclizing), EC 5.5.1.19
   lycopene <-> gamma-carotene  (intracellular)
   Genes: Chro_0094 or Chro_5277
   KEGG R05341

6. R07541
   gamma-carotene <-> Chlorobactene  (intracellular)
   Genes: Chro_4091
   KEGG R07541

7. carotenoid beta-end group lyase (decyclizing), EC 5.5.1.19
   all-trans-beta-carotene <-> gamma-carotene  (intracellular)
   Genes: Chro_0094 or Chro_5277
   KEGG R03824

8. Geranylgeranyl-diphosphate:geranylgeranyl-diphosphate geranylgeranyltransferase, EC 2.5.1.32, 2.5.1.99
   2 Geranylgeranyl diphosphate <-> diphosphate(3-) + (1R,2R,3R)-prephytoene diphosphate  (intracellular)
   Genes: Chro_0493
   KEGG R02065

9. prephytoene diphosphate:geranylgeranyl-diphosphate geranylgeranyltransferase, EC 2.5.1.32
   diphosphate(3-) + 15-cis-phytoene <-> (1R,2R,3R)-prephytoene diphosphate  (intracellular)
   Genes: Chro_0493
   KEGG R04218

10. prephytoene diphosphate:geranylgeranyl-diphosphate geranylgeranyltransferase, EC 2.5.1.32, 2.5.1.99
   diphosphate(3-) + all-trans-phytoene <-> (1R,2R,3R)-prephytoene diphosphate  (intracellular)
   Genes: Chro_0493
   KEGG R07270

11. 9,9'-dicis-zeta-carotene:quinone oxidoreductase, EC 1.3.5.6
   a quinone + 9,9'-di-cis-zeta-carotene <-> a quinol + 7,9,9'-tri-cis-neurosporene  (intracellular)
   Genes: Chro_1619
   KEGG R09656

12. 7,9,9'-tricis-neurosporene:quinone oxidoreductase, EC 1.3.5.6
   a quinone + 7,9,9'-tri-cis-neurosporene <-> 7,7',9,9'-tetra-cis-lycopene + a quinol  (intracellular)
   Genes: Chro_1619
   KEGG R09658

13. 7,9,7',9'-tetracis-lycopene cis-trans-isomerase, EC 5.2.1.13
   lycopene <-> 7,7',9,9'-tetra-cis-lycopene  (intracellular)
   Genes: Chro_4528
   KEGG R07512

14. beta-cryptoxanthin,NADH:oxygen 3'-oxidoreductase, EC 1.14.13.129
   H2O + zeaxanthin + NAD(+) <-> H(+) + NADH(2-) + beta-cryptoxanthin + dioxygen  (intracellular)
   Genes: Chro_3206
   KEGG R07559

15. beta-carotene,NADH:oxygen 3-oxidoreductase, EC 1.14.13.129
   beta-cryptoxanthin + H2O + NAD(+) <-> H(+) + NADH(2-) + dioxygen + all-trans-beta-carotene  (intracellular)
   Genes: Chro_3206
   KEGG R07558

16. echinenone,NADH:oxygen 3'-oxidoreductase, EC 1.14.13.129
   H2O + 3'-hydroxyechinenone + NAD(+) <-> H(+) + NADH(2-) + echinenone + dioxygen  (intracellular)
   Genes: Chro_3206
   KEGG R07561

17. alpha-carotene,NADH:oxygen 3-oxidoreductase, EC 1.14.13.129
   H2O + NAD(+) + zeinoxanthin <-> H(+) + NADH(2-) + alpha-carotene + dioxygen  (intracellular)
   Genes: Chro_3206
   KEGG R07530

18. Neurosporene, hydrogen-donor:oxygen oxidoreductase, EC 1.3.5.6, 1.3.99.26, 1.3.99.30, 1.3.99.31
   2 H2O + lycopene + an oxidized electron acceptor <-> AH2 + dioxygen + neurosporene  (intracellular)
   Genes: Chro_1619
   KEGG R04800

19. zeta-Carotene, hydrogen-donor:oxygen oxidoreductase, EC 1.3.5.6, 1.3.99.26, 1.3.99.28, 1.3.99.30, 1.3.99.31
   2 H2O + an oxidized electron acceptor + neurosporene <-> all-trans-zeta-carotene + AH2 + dioxygen  (intracellular)
   Genes: Chro_1619
   KEGG R04798

20. 15-cis-phytoene:acceptor oxidoreductase, EC 1.3.5.5, 1.3.99.-, 1.3.99.28, 1.3.99.29, 1.3.99.30, 1.3.99.31
   all-trans-zeta-carotene + AH2 <-> all-trans-phytofluene + an oxidized electron acceptor  (intracellular)
   Genes: Chro_0494
   KEGG R04787

21. 15-cis-phytoene:plastoquinone oxidoreductase, EC 1.3.5.5
   all-trans-phytofluene + AH2 <-> all-trans-phytoene + an oxidized electron acceptor  (intracellular)
   Genes: Chro_0494
   KEGG R04786

22. 15-cis-phytoene:plastoquinone oxidoreductase, EC 1.3.5.5
   15-cis-phytoene + Plastoquinone <-> 15,9'-di-cis-phytofluene + Plastoquinol  (intracellular)
   Genes: Chro_0494
   KEGG R09653

23. 15,9'-dicis-phytofluene:plastoquinone oxidoreductase, EC 1.3.5.5
   9,9',15-tri-cis-zeta-carotene + Plastoquinol <-> 15,9'-di-cis-phytofluene + Plastoquinone  (intracellular)
   Genes: Chro_0494
   KEGG R09654

Subsystem: Carotenoid biosynthesis